One subsystem of AGORA2 Campylobacter coli Z163, a genome-scale metabolic model of Campylobacter coli Z163, version 2.01: 4 reactions and 3 genes.

1. biuret amidohydrolase
   Biuret + Water ⇌ Allophanate + Ammonium  (cytosol)
   Genes: def or CCO100_RS07490

2. Biuret amidohydrolase
   Biuret + Water + proton ⇌ Carbon dioxide + Ammonium + Urea  (cytosol)
   Genes: CCO100_RS07490 or def

3. 4-(Ethylamino)-2-hydroxy-6-(isopropylamino)-1,3,5-triazine ethylaminohydrolase
   Water + proton + Hydroxyatrazine ⇌ Ethylamine + N-Isopropylammelide  (cytosol)
   Genes: WP_002780176.1

4. 4-(Ethylamino)-2-hydroxy-6-(isopropylamino)-1,3,5-triazine ethylaminohydrolase
   2-Chloro-4-hydroxy-6-amino-1,3,5-triazine + Water ⇌ Hydrochloric Acid + Ammelide  (cytosol)
   Genes: WP_002780176.1

Genes: def, CCO100_RS07490, WP_002780176.1

Subsystem: Atrazine degradation